One subsystem of Mada106 (Talon-Jost/SynCom), a genome-scale metabolic model of an organism or community that the file does not name: 3 reactions and 6 genes.

1. 3-oxoadipate:NAD+ oxidoreductase, EC 1.3.1.32
   H+ + NADH + Maleylacetate -> NAD + 3-Oxoadipate  (cytosol)
   Genes: gnl_DSMZ_unitig_0_quiver_consensus_1021417_1022877 or gnl_DSMZ_unitig_0_quiver_consensus_1032980_1034398 or gnl_DSMZ_unitig_0_quiver_consensus_1567961_1566486 or gnl_DSMZ_unitig_0_quiver_consensus_2459018_2457528 or gnl_DSMZ_unitig_0_quiver_consensus_2879809_2881311 or gnl_DSMZ_unitig_0_quiver_consensus_3071914_3070475

2. 3-oxoadipate:NADP+ oxidoreductase, EC 1.3.1.32
   H+ + NADPH + Maleylacetate -> NADP + 3-Oxoadipate  (cytosol)
   Genes: gnl_DSMZ_unitig_0_quiver_consensus_1021417_1022877 or gnl_DSMZ_unitig_0_quiver_consensus_1032980_1034398 or gnl_DSMZ_unitig_0_quiver_consensus_1567961_1566486 or gnl_DSMZ_unitig_0_quiver_consensus_2459018_2457528 or gnl_DSMZ_unitig_0_quiver_consensus_2879809_2881311 or gnl_DSMZ_unitig_0_quiver_consensus_3071914_3070475

3. maleylacetate reductase, EC 1.3.1.32
   H+ + NADH + 5-Methylmaleylacetate -> NAD + 2-Methyl-3-oxoadipate  (cytosol)
   Genes: gnl_DSMZ_unitig_0_quiver_consensus_1021417_1022877 or gnl_DSMZ_unitig_0_quiver_consensus_1032980_1034398 or gnl_DSMZ_unitig_0_quiver_consensus_1567961_1566486 or gnl_DSMZ_unitig_0_quiver_consensus_2459018_2457528 or gnl_DSMZ_unitig_0_quiver_consensus_2879809_2881311 or gnl_DSMZ_unitig_0_quiver_consensus_3071914_3070475

Genes: gnl_DSMZ_unitig_0_quiver_consensus_1021417_1022877, gnl_DSMZ_unitig_0_quiver_consensus_1032980_1034398, gnl_DSMZ_unitig_0_quiver_consensus_1567961_1566486, gnl_DSMZ_unitig_0_quiver_consensus_2459018_2457528, gnl_DSMZ_unitig_0_quiver_consensus_2879809_2881311, gnl_DSMZ_unitig_0_quiver_consensus_3071914_3070475

Subsystem: 1,4-dichlorobenzene degradation